One subsystem of SRR9220687.asm1 (Gibbons-Lab/2021_microbiome_course_data), a genome-scale metabolic model of an organism or community that the file does not name: 26 reactions and 27 genes.
The model file names no subsystems; reactions are grouped by the subsystem or pathway that their identifiers have in BiGG, VMH, KEGG or MetaCyc, so a group may be only a fragment of its pathway.

- Ethanol + NADP+ ⇌ Acetaldehyde + H+ + NADPH in the cytosol. Alcohol dehydrogenase (ethanol, NADP) (EC 1.1.1.1, 1.1.1.184, 1.1.1.2, 1.1.1.21, 1.1.1.71), encoded by k141_12_381 or k141_12_58 or k141_16_5. KEGG R00746; MetaNetX MNXR95726.
- D-Glycerate 2-phosphate ⇌ H2O + Phosphoenolpyruvate in the cytosol. Enolase (EC 4.2.1.11), encoded by k141_12_204. Rhea 10164, 10165; KEGG R00658; MetaNetX MNXR97932.
- ADP + H+ + Phosphoenolpyruvate → ATP + Pyruvate in the cytosol. Pyruvate kinase (EC 2.7.1.40), encoded by k141_12_238. Rhea 18157, 18158; KEGG R00200; MetaNetX MNXR103371.
- L-Lactate + NAD+ ⇌ H+ + NADH + Pyruvate in the cytosol. L-lactate dehydrogenase (EC 1.1.1.27), encoded by k141_14_144 or k141_21_36. Rhea 23444, 23445; KEGG R00703; MetaNetX MNXR101040.
- CoA + NAD+ + Pyruvate → Acetyl-CoA + CO2 + NADH in the cytosol. Pyruvate dehydrogenase (EC 1.2.1.51, 1.2.4.1, 1.8.1.4, 2.3.1.12), encoded by k141_12_532. Rhea 28042, 28043; KEGG R00209; MetaNetX MNXR102425.
- ATP + H2O + Pyruvate → AMP + 2 H+ + Phosphoenolpyruvate + Phosphate in the cytosol. Phosphoenolpyruvate synthase (EC 2.7.9.2), encoded by k141_21_202. Rhea 11364, 11365; KEGG R00199; MetaNetX MNXR103140.
- D-Fructose 1,6-bisphosphate ⇌ Dihydroxyacetone phosphate + Glyceraldehyde 3-phosphate in the cytosol. Fructose-bisphosphate aldolase (EC 4.1.2.13), encoded by k141_21_76. Rhea 14729, 14730; KEGG R01068; MetaNetX MNXR99459.
- Dihydroxyacetone phosphate ⇌ Glyceraldehyde 3-phosphate in the cytosol. Triose-phosphate isomerase (EC 5.3.1.1), encoded by k141_12_406 or k141_12_407. Rhea 18585, 18586; KEGG R01015; MetaNetX MNXR104918.
- D-Fructose 6-phosphate ⇌ Dihydroxyacetone + Glyceraldehyde 3-phosphate in the cytosol. Fructose 6-phosphate aldolase (EC 4.1.2), no gene assigned. Rhea 28002, 28003; MetaNetX MNXR99075.
- Glyceraldehyde 3-phosphate + NAD+ + Phosphate ⇌ 3-Phospho-D-glyceroyl phosphate + H+ + NADH in the cytosol. Glyceraldehyde-3-phosphate dehydrogenase (EC 1.2.1.12, 1.2.1.59), encoded by k141_14_107. Rhea 10300, 10301; KEGG R01061; MetaNetX MNXR100040.
- 3-Phospho-D-glyceroyl phosphate + H+ + NADPH → Glyceraldehyde 3-phosphate + NADP+ + Phosphate in the cytosol. Glyceraldehyde-3-phosphate dehydrogenase (NAD(P)+) (phosphorylating) (EC 1.2.1.13, 1.2.1.59), encoded by k141_14_107. Rhea 10296, 10297; KEGG R01063; MetaNetX MNXR100041.
- 3-Phospho-D-glycerate + ATP ⇌ 3-Phospho-D-glyceroyl phosphate + ADP in the cytosol. Phosphoglycerate kinase (EC 2.7.2.3), encoded by k141_12_406. Rhea 14801, 14802; KEGG R01512; MetaNetX MNXR102538.
- D-Fructose 1,6-bisphosphate + H2O → D-Fructose 6-phosphate + Phosphate in the cytosol. Fructose-bisphosphatase (EC 3.1.3.11), encoded by k141_14_21. Rhea 11064, 11065; MetaNetX MNXR99465.
- Beta D glucose 6 phosphate ⇌ D-Fructose 6-phosphate in the cytosol. Glucose 6 phosphate isomerase (EC 5.3.1.9), encoded by k141_21_268. KEGG R03321; MetaNetX MNXR99910.
- D-Glucose 6-phosphate ⇌ D-Fructose 6-phosphate in the cytosol. Glucose-6-phosphate isomerase (EC 5.3.1.9), encoded by k141_21_268. MetaNetX MNXR102535.
- Alpha-D-glucose 6 phosphate ⇌ D-Fructose 6-phosphate in the cytosol. Glucose-6-phosphateisomerase,glycosome, encoded by k141_21_268.
- D-Glucose 1-phosphate + H2O → D-Glucose + Phosphate in the cytosol. Glucose-1-phosphatase (EC 3.1.3.10), encoded by k141_12_346 or k141_12_497 or k141_14_21. Rhea 19933, 19934; KEGG R00304; MetaNetX MNXR99844.
- ATP + D-Glucose → ADP + D-Glucose 6-phosphate + H+ in the cytosol. Hexokinase (D-glucose:ATP) (EC 2.7.1.1, 2.7.1.2), encoded by k141_12_545 or k141_14_122 or k141_5_30 or k141_5_34. Rhea 17825, 17826; KEGG R00299; MetaNetX MNXR100612.
- D-Glucose 6-phosphate + H2O → D-Glucose + Phosphate in the cytosol. Glucose-6-phosphate phosphatase (EC 3.1.3.58, 3.1.3.9), encoded by k141_12_497 or k141_12_545. Rhea 16689, 16690; KEGG R00303; MetaNetX MNXR99912.
- D-Glucose 1-phosphate + H2O → D-Glucose + Phosphate in the periplasm. Glucose-1-phosphatase (EC 3.1.3.10), encoded by k141_18_29. Rhea 19933, 19934; KEGG R00304; MetaNetX MNXR99844.
- Dihydrolipolprotein H2S2X + NAD+ → H+ + Lipoylprotein S2X + NADH in the cytosol. Glycine-cleavage complex (EC 1.8.1.4), encoded by k141_12_532 or k141_4_45. KEGG R03815; MetaNetX MNXR100069.
- ATP + D-Glucose 1-phosphate + H+ → ADPglucose + Diphosphate in the cytosol. Glucose-1-phosphate adenylyltransferase (EC 2.7.7.27), encoded by k141_12_282. Rhea 12120, 12121; KEGG R00948; MetaNetX MNXR100243.
- ATP + Alpha D-glucose → ADP + Alpha-D-glucose 6 phosphate + H+ in the cytosol. Glucokinase/hexokinase (glc-A), encoded by k141_5_34.
- D-Glycerate 2-phosphate ⇌ 3-Phospho-D-glycerate in the cytosol. Phosphoglycerate mutase (EC 5.4.2.1, 5.4.2.11, 5.4.2.12), encoded by k141_21_423. Rhea 15901, 15902; KEGG R01518; MetaNetX MNXR102547.
- Glycogen C6H10O5 → Branching glycogen in the cytosol. 1,4-alpha-glucan branching enzyme (glycogen -> bglycogen) (EC 2.4.1.18), encoded by k141_12_227. MetaNetX MNXR100155.
- Branching glycogen → Glycogen C6H10O5 in the cytosol. Glycogen debranching enzyme (bglycogen -> glycogen) (EC 2.4.1.18), encoded by k141_12_245. MetaNetX MNXR100155.

Genes: k141_12_381, k141_12_58, k141_16_5, k141_12_204, k141_21_76, k141_14_21, k141_12_346, k141_12_497, k141_18_29, k141_21_268, k141_12_545, k141_14_107, k141_12_532, k141_4_45, k141_12_227, k141_12_245, k141_12_282, k141_5_34, k141_14_122, k141_5_30, k141_14_144, k141_21_36, k141_12_406, k141_21_423, k141_21_202, k141_12_238, k141_12_407

Subsystem: Glycolysis / Gluconeogenesis